Haemophilus_influenzae_Rd_KW20_SEED_model (yw595/SEED): Reactions with no subsystem (part 2 of 3)
Organism: Haemophilus influenzae Rd KW20
563 reactions and 224 genes.

reaction | equation | compartment | EC | gene rule | PMID
rxn08976: NADH dehydrogenase (demethylmenaquinone-8 & 0 protons) | NADH + H+ + 2-Demethylmenaquinone 8 -> NAD + 2-Demethylmenaquinol 8 | cytosol | 1.6.5.2, 1.6.5.3 | peg.715 | -
rxn08356: Dimethyl sulfoxide reductase (Demethylmenaquinol 8) | DMSO + 2-Demethylmenaquinol 8 <-> H2O + Methyl sulfide + 2-Demethylmenaquinone 8 | cytosol | - | peg.1007 and peg.1006 and peg.1005 | -
rxn08354: Dimethyl sulfoxide reductase (Menaquinol 8) | DMSO + Menaquinol 8 <-> H2O + Methyl sulfide + Menaquinone 8 | cytosol | - | peg.1007 and peg.1006 and peg.1005 | -
rxn08971: NADH dehydrogenase (menaquinone-8 & 0 protons) | NADH + H+ + Menaquinone 8 -> NAD + Menaquinol 8 | cytosol | 1.6.5.3 | peg.715 | -
rxn10806: cytochrome oxidase bd (menaquinol-8: 2 protons) | 0.5 O2 [cytosol] + 2 H+ [cytosol] + Menaquinol 8 [cytosol] -> H2O [cytosol] + 2 H+ [extracellular] + Menaquinone 8 [cytosol] | several | - | peg.1032 and peg.1033 | -
rxn10121: Nitrate reductase (Menaquinol-8) | 2 H+ [cytosol] + Nitrate [cytosol] + Menaquinol 8 [cytosol] <-> H2O [cytosol] + 2 H+ [extracellular] + Nitrite [cytosol] + Menaquinone 8 [cytosol] | several | - | peg.1660 | -
rxn03978: ammonia:ferricytochrome-c oxidoreductase | 2 H2O + NH3 + 6 Cytochrome c3+ <-> 8 H+ + Nitrite + 6 Cytochrome c2+ | cytosol | 1.7.2.2 | peg.1028 | -
rxn10120: Nitrate reductase (Ubiquinol-8) | 2 H+ [cytosol] + Nitrate [cytosol] + Ubiquinol-8 [cytosol] <-> H2O [cytosol] + 2 H+ [extracellular] + Nitrite [cytosol] + Ubiquinone-8 [cytosol] | several | 1.7.99.4 | peg.1660 and peg.322 and peg.323 and peg.324 and peg.325 | -
rxn08557: glycerol-3-phosphate dehydrogenase (menaquinone-8) | Glycerol-3-phosphate + Menaquinone 8 -> Glycerone-phosphate + Menaquinol 8 | cytosol | 1.1.99.5 | peg.653 and peg.654 and peg.655 | -
rxn09313: Trimethylamine N-oxide reductase (menaquinol 8) | H+ + (CH3)3NO + Menaquinol 8 <-> H2O + (CH3)3N + Menaquinone 8 | cytosol | - | peg.1007 and peg.1006 and peg.1005 | -
rxn09315: Trimethylamine N-oxide reductase (demethylmenaquinol 8) | H+ + (CH3)3NO + 2-Demethylmenaquinol 8 <-> H2O + (CH3)3N + 2-Demethylmenaquinone 8 | cytosol | - | peg.1007 and peg.1006 and peg.1005 | -
rxn10094: S-adenosylmethione:2-demethylmenaquinone methyltransferase | S-Adenosyl-L-methionine + 2-Demethylmenaquinone 8 -> S-Adenosyl-homocysteine + H+ + Menaquinone 8 | cytosol | - | peg.94 | -
rxn11944: Methyltransferase | S-Adenosyl-homocysteine + H+ + 5-Methyltetrahydropteroyltri-L-glutamate <-> S-Adenosyl-L-methionine + Tetrahydropteroyltri-L-glutamate | cytosol | 2.1.1.- | peg.1615 | -
rxn08180: Biotin synthase | S-Adenosyl-L-methionine + S + Dethiobiotin -> L-Methionine + H+ + BIOT + 5'-Deoxyadenosine | cytosol | 2.8.1.6 | peg.984 | -
rxn08336: dihydroorotic acid (menaquinone-8) | S-Dihydroorotate + Menaquinone 8 -> Orotate + Menaquinol 8 | cytosol | 1.3.3.1 | peg.1337 | -
rxn01362: Orotidine-5'-phosphate:pyrophosphate phosphoribosyltransferase | PRPP + Orotate -> PPi + Orotidylic acid | cytosol | 2.4.2.10 | peg.257 | -
rxn00710: Orotidine-5'-phosphate carboxy-lyase | H+ + Orotidylic acid -> CO2 + UMP | cytosol | 4.1.1.23 | peg.1170 | -
rxn09114: Phosphatidylglycerol synthase (n-C18:1) | Glycerol-3-phosphate + CDP-1,2-dioctadec-11-enoylglycerol <-> CMP + Phosphatidylglycerophosphate dioctadec-11-enoyl | cytosol | 2.7.8.5 | peg.117 | -
rxn09107: phosphatidylglycerol phosphate phosphatase (n-C18:1) | H2O + Phosphatidylglycerophosphate dioctadec-11-enoyl -> Phosphate + H+ + Phosphatidylglycerol dioctadec-11-enoyl | cytosol | 3.1.3.27 | peg.1244 | -
rxn08817: Lysophospholipase L2 (2-acylglycerophosphotidate, n-C12:0) | H2O + 2-dodecanoyl-sn-glycerol 3-phosphate <-> H+ + Glycerol-3-phosphate + ddca | cytosol | 3.1.1.5 | peg.615 | -
rxn08556: glycerol-3-phosphate dehydrogenase (ubiquinone-8) | Glycerol-3-phosphate + Ubiquinone-8 -> Glycerone-phosphate + Ubiquinol-8 | cytosol | 1.1.5.3, 1.1.99.5 | peg.653 and peg.654 and peg.655 | -
rxn09108: Phosphatidylglycerol synthase (n-C12:0) | Glycerol-3-phosphate + CDP-1,2-didodecanoylglycerol <-> CMP + Phosphatidylglycerophosphate didodecanoyl | cytosol | 2.7.8.5 | peg.117 | -
rxn09101: phosphatidylglycerol phosphate phosphatase (n-C14:0) | H2O + Phosphatidylglycerophosphate didodecanoyl -> Phosphate + H+ + Phosphatidylglycerol didodecanoyl | cytosol | 3.1.3.27 | peg.1244 | -
rxn08798: Lysophospholipase L1 (2-acylglycerophosphotidate, n-C14:1) (periplasm) | H2O + 1-tetradec-7-enoyl-sn-glycerol 3-phosphate <-> H+ + Glycerol-3-phosphate + tetradecenoate | cytosol | 3.1.1.5 | peg.615 | -
rxn08550: glycerol-3-phosphate acyltransferase (C16:1) | Glycerol-3-phosphate + Hexadecenoyl-ACP -> ACP + 1-hexadec-9-enoyl-sn-glycerol 3-phosphate | cytosol | 2.3.1.15 | (peg.251) or (peg.716) | -
rxn08087: 1-hexadec-7-enoyl-sn-glycerol 3-phosphate O-acyltransferase (n-C16:1) | Hexadecenoyl-ACP + 1-hexadec-9-enoyl-sn-glycerol 3-phosphate -> ACP + 1,2-dihexadec-9-enoyl-sn-glycerol 3-phosphate | cytosol | 2.3.1.51 | peg.702 | -
rxn08310: CDP-diacylglycerol synthetase (n-C16:1) | CTP + 1,2-dihexadec-9-enoyl-sn-glycerol 3-phosphate <-> PPi + CDP-1,2-dihexadec-9-enoylglycerol | cytosol | 2.7.7.41 | peg.885 | -
rxn09209: Phosphatidylserine syntase (n-C16:1) | L-Serine + CDP-1,2-dihexadec-9-enoylglycerol -> CMP + H+ + phosphatidylserine dihexadec-9-enoyl | cytosol | 2.7.8.8 | peg.399 | -
rxn09201: Phosphatidylserine decarboxylase (n-C16:1) | 2 H+ + phosphatidylserine dihexadec-9-enoyl <-> CO2 + phosphatidylethanolamine dihexadec-9enoyl | cytosol | 4.1.1.65 | peg.151 | -
rxn08298: diacylglycerol kinase (n-C16:1) | ATP + 1,2-Diacyl-sn-glycerol dihexadec-9-enoyl <-> ADP + 1,2-dihexadec-9-enoyl-sn-glycerol 3-phosphate | cytosol | 2.7.1.107 | peg.314 | -
rxn08821: Lysophospholipase L2 (2-acylglycerophosphotidate, n-C16:1) | H2O + 2-hexadec-9-enoyl-sn-glycerol 3-phosphate <-> H+ + Glycerol-3-phosphate + hexadecenoate | cytosol | 3.1.1.5 | peg.615 | -
rxn08796: Lysophospholipase L1 (2-acylglycerophosphotidate, n-C12:0) (periplasm) | H2O + 1-dodecanoyl-sn-glycerol 3-phosphate <-> H+ + Glycerol-3-phosphate + ddca | cytosol | 3.1.1.5 | peg.615 | -
rxn08802: Lysophospholipase L1 (2-acylglycerophosphotidate, n-C18:1) (periplasm) | H2O + 1-octadec-11-enoyl-sn-glycerol 3-phosphate <-> H+ + Glycerol-3-phosphate + octadecenoate | cytosol | 3.1.1.5 | peg.615 | -
rxn09110: Phosphatidylglycerol synthase (n-C14:1) | Glycerol-3-phosphate + CDP-1,2-ditetradec-7-enoylglycerol <-> CMP + Phosphatidylglycerophosphate ditetradec-7-enoyl | cytosol | 2.7.8.5 | peg.117 | -
rxn09103: phosphatidylglycerol phosphate phosphatase (n-C14:1) | H2O + Phosphatidylglycerophosphate ditetradec-7-enoyl -> Phosphate + H+ + Phosphatidylglycerol ditetradec-7-enoyl | cytosol | 3.1.3.27 | peg.1244 | -
rxn08552: glycerol-3-phosphate acyltransferase (C18:1) | Glycerol-3-phosphate + Octadecenoyl-ACP -> ACP + 1-octadec-11-enoyl-sn-glycerol 3-phosphate | cytosol | 2.3.1.15 | (peg.251) or (peg.716) | -
rxn08089: 1-octadec-7-enoyl-sn-glycerol 3-phosphate O-acyltransferase (n-C18:1) | Octadecenoyl-ACP + 1-octadec-11-enoyl-sn-glycerol 3-phosphate -> ACP + 1,2-dioctadec-11-enoyl-sn-glycerol 3-phosphate | cytosol | 2.3.1.51 | peg.702 | -
rxn08312: CDP-diacylglycerol synthetase (n-C18:1) | CTP + 1,2-dioctadec-11-enoyl-sn-glycerol 3-phosphate <-> PPi + CDP-1,2-dioctadec-11-enoylglycerol | cytosol | 2.7.7.41 | peg.885 | -
rxn09211: Phosphatidylserine syntase (n-C18:1) | L-Serine + CDP-1,2-dioctadec-11-enoylglycerol -> CMP + H+ + phosphatidylserine dioctadec-11-enoyl | cytosol | 2.7.8.8 | peg.399 | -
rxn09203: Phosphatidylserine decarboxylase (n-C18:1) | 2 H+ + phosphatidylserine dioctadec-11-enoyl <-> CO2 + phosphatidylethanolamine dioctadec-11-enoyl | cytosol | 4.1.1.65 | peg.151 | -
rxn08300: diacylglycerol kinase (n-C18:1) | ATP + 1,2-Diacyl-sn-glycerol dioctadec-11-enoyl <-> ADP + 1,2-dioctadec-11-enoyl-sn-glycerol 3-phosphate | cytosol | 2.7.1.107 | peg.314 | -
rxn08822: Lysophospholipase L2 (2-acylglycerophosphotidate, n-C18:0) | H2O + 2-octadecanoyl-sn-glycerol 3-phosphate <-> H+ + Glycerol-3-phosphate + ocdca | cytosol | 3.1.1.5 | peg.615 | -
rxn08549: glycerol-3-phosphate acyltransferase (C16:0) | Glycerol-3-phosphate + Palmitoyl-ACP -> ACP + 1-hexadecanoyl-sn-glycerol 3-phosphate | cytosol | 2.3.1.15 | (peg.251) or (peg.716) | -
rxn10211: palmitoyl-1-acylglycerol-3-phosphate O-acyltransferase | Palmitoyl-CoA + 1-hexadecanoyl-sn-glycerol 3-phosphate -> CoA + 1,2-dihexadecanoyl-sn-glycerol 3-phosphate | cytosol | 2.3.1.51 | peg.702 | -
rxn08297: diacylglycerol kinase (n-C16:0) | ATP + 1,2-Diacyl-sn-glycerol dihexadecanoyl <-> ADP + 1,2-dihexadecanoyl-sn-glycerol 3-phosphate | cytosol | 2.7.1.107 | peg.314 | -
rxn08309: CDP-diacylglycerol synthetase (n-C16:0) | CTP + 1,2-dihexadecanoyl-sn-glycerol 3-phosphate <-> PPi + CDP-1,2-dihexadecanoylglycerol | cytosol | 2.7.7.41 | peg.885 | -
rxn09208: Phosphatidylserine syntase (n-C16:0) | L-Serine + CDP-1,2-dihexadecanoylglycerol -> CMP + H+ + phosphatidylserine dihexadecanoyl | cytosol | 2.7.8.8 | peg.399 | -
rxn09200: Phosphatidylserine decarboxylase (n-C16:0) | 2 H+ + phosphatidylserine dihexadecanoyl <-> CO2 + phosphatidylethanolamine dihexadecanoyl | cytosol | 4.1.1.65 | peg.151 | -
rxn09111: Phosphatidylglycerol synthase (n-C16:0) | Glycerol-3-phosphate + CDP-1,2-dihexadecanoylglycerol <-> CMP + Phosphatidylglycerophosphate dihexadecanoyl | cytosol | 2.7.8.5 | peg.117 | -
rxn09104: phosphatidylglycerol phosphate phosphatase (n-C16:0) | H2O + Phosphatidylglycerophosphate dihexadecanoyl -> Phosphate + H+ + Phosphatidylglycerol dihexadecanoyl | cytosol | 3.1.3.27 | peg.1244 | -
rxn08086: 1-hexadecanoyl-sn-glycerol 3-phosphate O-acyltransferase (n-C16:0) | Palmitoyl-ACP + 1-hexadecanoyl-sn-glycerol 3-phosphate -> ACP + 1,2-dihexadecanoyl-sn-glycerol 3-phosphate | cytosol | 2.3.1.51 | peg.702 | -
rxn08820: Lysophospholipase L2 (2-acylglycerophosphotidate, n-C16:0) | H2O + 2-hexadecanoyl-sn-glycerol 3-phosphate <-> H+ + Glycerol-3-phosphate + Palmitate | cytosol | 3.1.1.5 | peg.615 | -
rxn08806: Lysophospholipase L1 (2-acylglycerophosphoethanolamine, n-C16:0) (periplasm) | H2O + 1-Acyl-sn-glycero-3-phosphoethanolamine hexadecanoyl <-> H+ + Palmitate + Glycerophosphoethanolamine | cytosol | 3.1.1.5 | peg.615 | -
rxn08841: Lysophospholipase L2 (2-acylglycerophosphoethanolamine, n-C16:0) | H2O + 2-Acyl-sn-glycero-3-phosphoethanolamine (n-C16:0) <-> H+ + Palmitate + Glycerophosphoethanolamine | cytosol | 3.1.1.5 | peg.615 | -
rxn10162: Hexadecanoate transport via proton symport | H+ [extracellular] + Palmitate [extracellular] <-> H+ [cytosol] + Palmitate [cytosol] | several | - | peg.376 | -
rxn08813: Lysophospholipase L1 (2-acylglycerophosphoglycerol, n-C16:0) (periplasm) | H2O + 1-Acyl-sn-glycero-3-phosphoglycerol hexadecanoyl <-> H+ + Palmitate + Glycerophosphoglycerol | cytosol | 3.1.1.5 | peg.615 | -
rxn08848: Lysophospholipase L2 (2-acylglycerophosphoglycerol, n-C16:0) | H2O + 2-Acyl-sn-glycero-3-phosphoglycerol hexadecanoyl <-> H+ + Palmitate + Glycerophosphoglycerol | cytosol | 3.1.1.5 | peg.615 | -
rxn08851: Lysophospholipase L2 (2-acylglycerophosphoglycerol, n-C18:1) | H2O + 2-Acyl-sn-glycero-3-phosphoglycerol octadec-11-enoyl <-> H+ + Glycerophosphoglycerol + octadecenoate | cytosol | 3.1.1.5 | peg.615 | -
rxn08811: Lysophospholipase L1 (2-acylglycerophosphoglycerol, n-C14:0) (periplasm) | H2O + 1-Acyl-sn-glycero-3-phosphoglycerol tetradecanoyl <-> H+ + Glycerophosphoglycerol + Myristic acid | cytosol | 3.1.1.5 | peg.615 | -
rxn08810: Lysophospholipase L1 (2-acylglycerophosphoglycerol, n-C12:0) (periplasm) | H2O + 1-Acyl-sn-glycero-3-phosphoglycerol dodecanoyl <-> H+ + ddca + Glycerophosphoglycerol | cytosol | 3.1.1.5 | peg.615 | -
rxn08838: Lysophospholipase L2 (2-acylglycerophosphoethanolamine, n-C12:0) | H2O + 2-Acyl-sn-glycero-3-phosphoethanolamine dodecanoyl <-> H+ + Glycerophosphoethanolamine + ddca | cytosol | 3.1.1.5 | peg.615 | -
rxn08842: Lysophospholipase L2 (2-acylglycerophosphoethanolamine, n-C16:1) | H2O + 2-Acyl-sn-glycero-3-phosphoethanolamine hexadec-9-enoyl <-> H+ + Glycerophosphoethanolamine + hexadecenoate | cytosol | 3.1.1.5 | peg.615 | -
rxn08807: Lysophospholipase L1 (2-acylglycerophosphoethanolamine, n-C16:1) (periplasm) | H2O + 1-Acyl-sn-glycero-3-phosphoethanolamine hexadec-9-enoyl <-> H+ + Glycerophosphoethanolamine + hexadecenoate | cytosol | 3.1.1.5 | peg.615 | -
rxn08809: Lysophospholipase L1 (2-acylglycerophosphoethanolamine, n-C18:1) (periplasm) | H2O + L-2-Lysophosphatidylethanolamine <-> H+ + Glycerophosphoethanolamine + octadecenoate | cytosol | 3.1.1.5 | peg.615 | -
rxn08844: Lysophospholipase L2 (2-acylglycerophosphoethanolamine, n-C18:1) | H2O + 2-Acyl-sn-glycero-3-phosphoethanolamine octadec-11-enoyl <-> H+ + Glycerophosphoethanolamine + octadecenoate | cytosol | 3.1.1.5 | peg.615 | -
rxn08804: Lysophospholipase L1 (2-acylglycerophosphoethanolamine, n-C14:0) (periplasm) | H2O + 1-Acyl-sn-glycero-3-phosphoethanolamine tetradecanoyl <-> H+ + Glycerophosphoethanolamine + Myristic acid | cytosol | 3.1.1.5 | peg.615 | -
rxn08839: Lysophospholipase L2 (2-acylglycerophosphoethanolamine, n-C14:0) | H2O + 2-Acyl-sn-glycero-3-phosphoethanolamine tetradecanoyl <-> H+ + Glycerophosphoethanolamine + Myristic acid | cytosol | 3.1.1.5 | peg.615 | -
rxn08843: Lysophospholipase L2 (2-acylglycerophosphoethanolamine, n-C18:0) | H2O + 2-Acyl-sn-glycero-3-phosphoethanolamine (n-C18:0) <-> H+ + Glycerophosphoethanolamine + ocdca | cytosol | 3.1.1.5 | peg.615 | -
rxn08805: Lysophospholipase L1 (2-acylglycerophosphoethanolamine, n-C14:1) (periplasm) | H2O + 1-Acyl-sn-glycero-3-phosphoethanolamine tetradec-7-enoyl <-> H+ + Glycerophosphoethanolamine + tetradecenoate | cytosol | 3.1.1.5 | peg.615 | -
rxn08803: Lysophospholipase L1 (2-acylglycerophosphoethanolamine, n-C12:0) (periplasm) | H2O + 1-Acyl-sn-glycero-3-phosphoethanolamine dodecanoyl <-> H+ + Glycerophosphoethanolamine + ddca | cytosol | 3.1.1.5 | peg.615 | -
rxn08840: Lysophospholipase L2 (2-acylglycerophosphoethanolamine, n-C14:1) | H2O + 2-Acyl-sn-glycero-3-phosphoethanolamine tetradec-7-enoyl <-> H+ + Glycerophosphoethanolamine + tetradecenoate | cytosol | 3.1.1.5 | peg.615 | -
rxn08847: Lysophospholipase L2 (2-acylglycerophosphoglycerol, n-C14:1) | H2O + 2-Acyl-sn-glycero-3-phosphoglycerol tetradec-7-enoyl <-> H+ + Glycerophosphoglycerol + tetradecenoate | cytosol | 3.1.1.5 | peg.615 | -
rxn08815: Lysophospholipase L1 (2-acylglycerophosphoglycerol, n-C18:0) (periplasm) | H2O + 1-Acyl-sn-glycero-3-phosphoglycerol octadecanoyl <-> H+ + ocdca + Glycerophosphoglycerol | cytosol | 3.1.1.5 | peg.615 | -
rxn10161: Octadecanoate transport via proton symport | H+ [extracellular] + ocdca [extracellular] <-> H+ [cytosol] + ocdca [cytosol] | several | - | peg.376 | -
rxn09449: fatty-acid--CoA ligase (octadecanoate) | ATP + CoA + H+ + ocdca -> PPi + AMP + strcoa | cytosol | 6.2.1.3 | (peg.2) or (peg.364) | -
rxn08850: Lysophospholipase L2 (2-acylglycerophosphoglycerol, n-C18:0) | H2O + 2-Acyl-sn-glycero-3-phosphoglycerol octadecanoyl <-> H+ + ocdca + Glycerophosphoglycerol | cytosol | 3.1.1.5 | peg.615 | -
rxn08814: Lysophospholipase L1 (2-acylglycerophosphoglycerol, n-C16:1) (periplasm) | H2O + 1-Acyl-sn-glycero-3-phosphoglycerol hexadec-9-enoyl <-> H+ + Glycerophosphoglycerol + hexadecenoate | cytosol | 3.1.1.5 | peg.615 | -
rxn08816: Lysophospholipase L1 (2-acylglycerophosphoglycerol, n-C18:1) (periplasm) | H2O + 1-Acyl-sn-glycero-3-phosphoglycerol octadec-11-enoyl <-> H+ + Glycerophosphoglycerol + octadecenoate | cytosol | 3.1.1.5 | peg.615 | -
rxn08846: Lysophospholipase L2 (2-acylglycerophosphoglycerol, n-C14:0) | H2O + 2-Acyl-sn-glycero-3-phosphoglycerol tetradecanoyl <-> H+ + Glycerophosphoglycerol + Myristic acid | cytosol | 3.1.1.5 | peg.615 | -
rxn08845: Lysophospholipase L2 (2-acylglycerophosphoglycerol, n-C12:0) | H2O + 2-Acyl-sn-glycero-3-phosphoglycerol dodecanoyl <-> H+ + ddca + Glycerophosphoglycerol | cytosol | 3.1.1.5 | peg.615 | -
rxn08849: Lysophospholipase L2 (2-acylglycerophosphoglycerol, n-C16:1) | H2O + 2-Acyl-sn-glycero-3-phosphoglycerol hexadec-9-enoyl <-> H+ + Glycerophosphoglycerol + hexadecenoate | cytosol | 3.1.1.5 | peg.615 | -
rxn08812: Lysophospholipase L1 (2-acylglycerophosphoglycerol, n-C14:1) (periplasm) | H2O + 1-Acyl-sn-glycero-3-phosphoglycerol tetradec-7-enoyl <-> H+ + Glycerophosphoglycerol + tetradecenoate | cytosol | 3.1.1.5 | peg.615 | -
rxn09450: fatty-acid--CoA ligase (hexadecenoate), peroxisomal | ATP + CoA + H+ + hexadecenoate -> PPi + AMP + Hexadecenoyl-CoA | cytosol | 6.2.1.3 | (peg.2) or (peg.364) | -
rxn10163: Tetradecanoate transport via proton symport | H+ [extracellular] + Myristic acid [extracellular] <-> H+ [cytosol] + Myristic acid [cytosol] | several | - | peg.376 | -
rxn05736: fatty-acid--CoA ligase (tetradecanoate) | ATP + CoA + H+ + Myristic acid -> PPi + AMP + Myristoyl-CoA | cytosol | 6.2.1.3 | (peg.2) or (peg.364) | -
rxn09448: fatty-acid--CoA ligase (octadecenoate) | ATP + CoA + H+ + octadecenoate -> PPi + AMP + Octadecenoyl-CoA | cytosol | 6.2.1.3 | (peg.2) or (peg.364) | -
rxn05581: glycerol transport in/out via diffusion reversible | Glycerol [cytosol] <-> Glycerol [extracellular] | several | - | peg.660 | -
rxn08083: 1-tetradecanoyl-sn-glycerol 3-phosphate O-acyltransferase (n-C12:0) | Dodecanoyl-ACP + 1-dodecanoyl-sn-glycerol 3-phosphate -> ACP + 1,2-didodecanoyl-sn-glycerol 3-phosphate | cytosol | 2.3.1.51 | peg.702 | -
rxn08306: CDP-diacylglycerol synthetase (n-C12:0) | CTP + 1,2-didodecanoyl-sn-glycerol 3-phosphate <-> PPi + CDP-1,2-didodecanoylglycerol | cytosol | 2.7.7.41 | peg.885 | -
rxn09205: Phosphatidylserine syntase (n-C12:0) | L-Serine + CDP-1,2-didodecanoylglycerol -> CMP + H+ + phosphatidylserine didodecanoyl | cytosol | 2.7.8.8 | peg.399 | -
rxn09197: Phosphatidylserine decarboxylase (n-C12:0) | 2 H+ + phosphatidylserine didodecanoyl <-> CO2 + phosphatidylethanolamine didodecanoyl | cytosol | 4.1.1.65 | peg.151 | -
rxn08294: diacylglycerol kinase (n-C12:0) | ATP + 1,2-Diacyl-sn-glycerol didodecanoyl <-> ADP + 1,2-didodecanoyl-sn-glycerol 3-phosphate | cytosol | 2.7.1.107 | peg.314 | -
rxn08085: 1-tetradec-7-enoyl-sn-glycerol 3-phosphate O-acyltransferase (n-C14:1) | Tetradecenoyl-ACP + 1-tetradec-7-enoyl-sn-glycerol 3-phosphate -> ACP + 1,2-ditetradec-7-enoyl-sn-glycerol 3-phosphate | cytosol | 2.3.1.51 | peg.702 | -
rxn08308: CDP-diacylglycerol synthetase (n-C14:1) | CTP + 1,2-ditetradec-7-enoyl-sn-glycerol 3-phosphate <-> PPi + CDP-1,2-ditetradec-7-enoylglycerol | cytosol | 2.7.7.41 | peg.885 | -
rxn09207: Phosphatidylserine syntase (n-C14:1) | L-Serine + CDP-1,2-ditetradec-7-enoylglycerol -> CMP + H+ + phosphatidylserine ditetradec-7-enoyl | cytosol | 2.7.8.8 | peg.399 | -
rxn09199: Phosphatidylserine decarboxylase (n-C14:1) | 2 H+ + phosphatidylserine ditetradec-7-enoyl <-> CO2 + phosphatidylethanolamine ditetradec-7-enoyl | cytosol | 4.1.1.65 | peg.151 | -
rxn08296: diacylglycerol kinase (n-C14:1) | ATP + 1,2-Diacyl-sn-glycerol ditetradec-7-enoyl <-> ADP + 1,2-ditetradec-7-enoyl-sn-glycerol 3-phosphate | cytosol | 2.7.1.107 | peg.314 | -
rxn05385: 5-methyl-3-oxo-hexanoyl-ACP:NADP+ oxidoreductase | NADPH + H+ + 5-methyl-3-oxo-hexanoyl-ACP <-> NADP + 5-methyl-3-hydroxy-hexanoyl-ACP | cytosol | 1.1.1.0 | peg.146 | -
rxn05386: 5-methyl-3-hydroxy-hexanoyl-ACP hydro-lyase | 5-methyl-3-hydroxy-hexanoyl-ACP <-> H2O + 5-methyl-trans-hex-2-enoyl-ACP | cytosol | 4.2.1.0 | peg.1021 | -
rxn05439: 5-methyl-trans-hex-2-enoyl-ACP:NAD+ oxidoreductase (A-specific) | NADH + H+ + 5-methyl-trans-hex-2-enoyl-ACP -> NAD + 5-methyl-hexanoyl-ACP | cytosol | 1.3.1.0 | peg.1646 | -
rxn05388: 5-methyl-hexanoyl-ACP:malonyl-[acyl-carrier-protein] C-acyltransferase (decarboxylating) | H+ + Malonyl-acyl-carrierprotein- + 5-methyl-hexanoyl-ACP -> CO2 + ACP + 7-methyl-3-oxo-octanoyl-ACP | cytosol | 2.3.1.0 | peg.148 | -
rxn05389: 7-methyl-3-oxo-octanoyl-ACP:NADP+ oxidoreductase | NADPH + H+ + 7-methyl-3-oxo-octanoyl-ACP <-> NADP + 7-methyl-3-hydroxy-octanoyl-ACP | cytosol | 1.1.1.0 | peg.146 | -
rxn05390: 7-methyl-3-hydroxy-octanoyl-ACP hydro-lyase | 7-methyl-3-hydroxy-octanoyl-ACP <-> H2O + 7-methyl-trans-oct-2-enoyl-ACP | cytosol | 4.2.1.0 | peg.1021 | -
rxn05440: 7-methyl-trans-oct-2-enoyl-ACP:NAD+ oxidoreductase (A-specific) | NADH + H+ + 7-methyl-trans-oct-2-enoyl-ACP -> NAD + 7-methyl-octanoyl-ACP | cytosol | 1.3.1.0 | peg.1646 | -
rxn05392: 7-methyl-octanoyl-ACP:malonyl-[acyl-carrier-protein] C-acyltransferase (decarboxylating) | H+ + Malonyl-acyl-carrierprotein- + 7-methyl-octanoyl-ACP -> CO2 + ACP + 9-methyl-3-oxo-decanoyl-ACP | cytosol | 2.3.1.0 | peg.148 | -
rxn05393: 9-methyl-3-oxo-decanoyl-ACP:NADP+ oxidoreductase | NADPH + H+ + 9-methyl-3-oxo-decanoyl-ACP <-> NADP + 9-methyl-3-hydroxy-decanoyl-ACP | cytosol | 1.1.1.0 | peg.146 | -
rxn05394: 9-methyl-3-hydroxy-decanoyl-ACP hydro-lyase | 9-methyl-3-hydroxy-decanoyl-ACP <-> H2O + 9-methyl-trans-dec-2-enoyl-ACP | cytosol | 4.2.1.0 | peg.1021 | -
rxn05441: 9-methyl-trans-dec-2-enoyl-ACP:NAD+ oxidoreductase (A-specific) | NADH + H+ + 9-methyl-trans-dec-2-enoyl-ACP -> NAD + 9-methyl-decanoyl-ACP | cytosol | 1.3.1.0 | peg.1646 | -
rxn05396: 9-methyl-decanoyl-ACP:malonyl-[acyl-carrier-protein] C-acyltransferase (decarboxylating) | H+ + Malonyl-acyl-carrierprotein- + 9-methyl-decanoyl-ACP -> CO2 + ACP + 11-methyl-3-oxo-dodecanoyl-ACP | cytosol | 2.3.1.0 | peg.148 | -
rxn05397: 11-methyl-3-oxo-dodecanoyl-ACP:NADP+ oxidoreductase | NADPH + H+ + 11-methyl-3-oxo-dodecanoyl-ACP <-> NADP + 11-methyl-3-hydroxy-dodecanoyl-ACP | cytosol | 1.1.1.0 | peg.146 | -
rxn05398: 11-methyl-3-hydroxy-dodecanoyl-ACP hydro-lyase | 11-methyl-3-hydroxy-dodecanoyl-ACP <-> H2O + 11-methyl-trans-dodec-2-enoyl-ACP | cytosol | 4.2.1.0 | peg.1021 | -
rxn05442: 11-methyl-trans-dodec-2-enoyl-ACP:NAD+ oxidoreductase (A-specific) | NADH + H+ + 11-methyl-trans-dodec-2-enoyl-ACP -> NAD + 11-methyl-dodecanoyl-ACP | cytosol | 1.3.1.0 | peg.1646 | -
rxn05400: 11-methyl-dodecanoyl-ACP:malonyl-[acyl-carrier-protein] C-acyltransferase (decarboxylating) | H+ + Malonyl-acyl-carrierprotein- + 11-methyl-dodecanoyl-ACP -> CO2 + ACP + 13-methyl-3-oxo-tetra-decanoyl-ACP | cytosol | 2.3.1.0 | peg.148 | -
rxn05401: 13-methyl-3-oxo-tetra-decanoyl-ACP:NADP+ oxidoreductase | NADPH + H+ + 13-methyl-3-oxo-tetra-decanoyl-ACP <-> NADP + 13-methyl-3-hydroxy-tetra-decanoyl-ACP | cytosol | 1.1.1.0 | peg.146 | -
rxn05402: 13-methyl-3-hydroxy-tetra-decanoyl-ACP hydro-lyase | 13-methyl-3-hydroxy-tetra-decanoyl-ACP <-> H2O + 13-methyl-trans-tetra-dec-2-enoyl-ACP | cytosol | 4.2.1.0 | peg.1021 | -
rxn05443: 13-methyl-trans-tetra-dec-2-enoyl-ACP:NAD+ oxidoreductase (A-specific) | NADH + H+ + 13-methyl-trans-tetra-dec-2-enoyl-ACP -> NAD + 13-methyl-tetra-decanoyl-ACP | cytosol | 1.3.1.0 | peg.1646 | -
rxn05404: 13-methyl-tetra-decanoyl-ACP:malonyl-[acyl-carrier-protein] C-acyltransferase (decarboxylating) | H+ + Malonyl-acyl-carrierprotein- + 13-methyl-tetra-decanoyl-ACP -> CO2 + ACP + 15-methyl-3-oxo-hexa-decanoyl-ACP | cytosol | 2.3.1.0 | peg.148 | -
rxn05405: 15-methyl-3-oxo-hexa-decanoyl-ACP:NADP+ oxidoreductase | NADPH + H+ + 15-methyl-3-oxo-hexa-decanoyl-ACP <-> NADP + 15-methyl-3-hydroxy-hexa-decanoyl-ACP | cytosol | 1.1.1.0 | peg.146 | -
rxn05406: 15-methyl-3-hydroxy-hexa-decanoyl-ACP hydro-lyase | 15-methyl-3-hydroxy-hexa-decanoyl-ACP <-> H2O + 15-methyl-trans-hexa-dec-2-enoyl-ACP | cytosol | 4.2.1.0 | peg.1021 | -
rxn05444: 15-methyl-trans-hexa-dec-2-enoyl-ACP:NAD+ oxidoreductase (A-specific) | NADH + H+ + 15-methyl-trans-hexa-dec-2-enoyl-ACP -> NAD + 15-methyl-hexa-decanoyl-ACP | cytosol | 1.3.1.0 | peg.1646 | -
rxn05360: 4-methyl-3-oxo-hexanoyl-ACP:NADP+ oxidoreductase | NADPH + H+ + 4-methyl-3-oxo-hexanoyl-ACP <-> NADP + 4-methyl-3-hydroxy-hexanoyl-ACP | cytosol | 1.1.1.0 | peg.146 | -
rxn05361: 4-methyl-3-hydroxy-hexanoyl-ACP hydro-lyase | 4-methyl-3-hydroxy-hexanoyl-ACP <-> H2O + 4-methyl-trans-hex-2-enoyl-ACP | cytosol | 4.2.1.0 | peg.1021 | -
rxn05433: 4-methyl-trans-hex-2-enoyl-ACP:NAD+ oxidoreductase (A-specific) | NADH + H+ + 4-methyl-trans-hex-2-enoyl-ACP -> NAD + 4-methyl-hexanoyl-ACP | cytosol | 1.3.1.0 | peg.1646 | -
rxn05363: 4-methyl-hexanoyl-ACP:malonyl-[acyl-carrier-protein] C-acyltransferase (decarboxylating) | H+ + Malonyl-acyl-carrierprotein- + 4-methyl-hexanoyl-ACP -> CO2 + ACP + 6-methyl-3-oxo-octanoyl-ACP | cytosol | 2.3.1.0 | peg.148 | -
rxn05364: 6-methyl-3-oxo-octanoyl-ACP:NADP+ oxidoreductase | NADPH + H+ + 6-methyl-3-oxo-octanoyl-ACP <-> NADP + 6-methyl-3-hydroxy-octanoyl-ACP | cytosol | 1.1.1.0 | peg.146 | -
rxn05365: 6-methyl-3-hydroxy-octanoyl-ACP hydro-lyase | 6-methyl-3-hydroxy-octanoyl-ACP <-> H2O + 6-methyl-trans-oct-2-enoyl-ACP | cytosol | 4.2.1.0 | peg.1021 | -
rxn05434: 6-methyl-trans-oct-2-enoyl-ACP:NAD+ oxidoreductase (A-specific) | NADH + H+ + 6-methyl-trans-oct-2-enoyl-ACP -> NAD + 6-methyl-octanoyl-ACP | cytosol | 1.3.1.0 | peg.1646 | -
rxn05367: 6-methyl-octanoyl-ACP:malonyl-[acyl-carrier-protein] C-acyltransferase (decarboxylating) | H+ + Malonyl-acyl-carrierprotein- + 6-methyl-octanoyl-ACP -> CO2 + ACP + 8-methyl-3-oxo-decanoyl-ACP | cytosol | 2.3.1.0 | peg.148 | -
rxn05368: 8-methyl-3-oxo-decanoyl-ACP:NADP+ oxidoreductase | NADPH + H+ + 8-methyl-3-oxo-decanoyl-ACP <-> NADP + 8-methyl-3-hydroxy-decanoyl-ACP | cytosol | 1.1.1.0 | peg.146 | -
rxn05369: 8-methyl-3-hydroxy-decanoyl-ACP hydro-lyase | 8-methyl-3-hydroxy-decanoyl-ACP <-> H2O + 8-methyl-trans-dec-2-enoyl-ACP | cytosol | 4.2.1.0 | peg.1021 | -
rxn05435: 8-methyl-trans-dec-2-enoyl-ACP:NAD+ oxidoreductase (A-specific) | NADH + H+ + 8-methyl-trans-dec-2-enoyl-ACP -> NAD + 8-methyl-decanoyl-ACP | cytosol | 1.3.1.0 | peg.1646 | -
rxn05371: 8-methyl-decanoyl-ACP:malonyl-[acyl-carrier-protein] C-acyltransferase (decarboxylating) | H+ + Malonyl-acyl-carrierprotein- + 8-methyl-decanoyl-ACP -> CO2 + ACP + 10-methyl-3-oxo-dodecanoyl-ACP | cytosol | 2.3.1.0 | peg.148 | -
rxn05372: 10-methyl-3-oxo-dodecanoyl-ACP:NADP+ oxidoreductase | NADPH + H+ + 10-methyl-3-oxo-dodecanoyl-ACP <-> NADP + 10-methyl-3-hydroxy-dodecanoyl-ACP | cytosol | 1.1.1.0 | peg.146 | -
rxn05373: 10-methyl-3-hydroxy-dodecanoyl-ACP hydro-lyase | 10-methyl-3-hydroxy-dodecanoyl-ACP <-> H2O + 10-methyl-trans-dodec-2-enoyl-ACP | cytosol | 4.2.1.0 | peg.1021 | -
rxn05436: 10-methyl-trans-dodec-2-enoyl-ACP:NAD+ oxidoreductase (A-specific) | NADH + H+ + 10-methyl-trans-dodec-2-enoyl-ACP -> NAD + 10-methyl-dodecanoyl-ACP | cytosol | 1.3.1.0 | peg.1646 | -
rxn05375: 10-methyl-dodecanoyl-ACP:malonyl-[acyl-carrier-protein] C-acyltransferase (decarboxylating) | H+ + Malonyl-acyl-carrierprotein- + 10-methyl-dodecanoyl-ACP -> CO2 + ACP + 12-methyl-3-oxo-tetra-decanoyl-ACP | cytosol | 2.3.1.0 | peg.148 | -
rxn05376: 12-methyl-3-oxo-tetra-decanoyl-ACP:NADP+ oxidoreductase | NADPH + H+ + 12-methyl-3-oxo-tetra-decanoyl-ACP <-> NADP + 12-methyl-3-hydroxy-tetra-decanoyl-ACP | cytosol | 1.1.1.0 | peg.146 | -
rxn05377: 12-methyl-3-hydroxy-tetra-decanoyl-ACP hydro-lyase | 12-methyl-3-hydroxy-tetra-decanoyl-ACP <-> H2O + 12-methyl-trans-tetra-dec-2-enoyl-ACP | cytosol | 4.2.1.0 | peg.1021 | -
rxn05437: 12-methyl-trans-tetra-dec-2-enoyl-ACP:NAD+ oxidoreductase (A-specific) | NADH + H+ + 12-methyl-trans-tetra-dec-2-enoyl-ACP -> NAD + 12-methyl-tetra-decanoyl-ACP | cytosol | 1.3.1.0 | peg.1646 | -
rxn05379: 12-methyl-tetra-decanoyl-ACP:malonyl-[acyl-carrier-protein] C-acyltransferase (decarboxylating) | H+ + Malonyl-acyl-carrierprotein- + 12-methyl-tetra-decanoyl-ACP -> CO2 + ACP + 14-methyl-3-oxo-hexa-decanoyl-ACP | cytosol | 2.3.1.0 | peg.148 | -
rxn05380: 14-methyl-3-oxo-hexa-decanoyl-ACP:NADP+ oxidoreductase | NADPH + H+ + 14-methyl-3-oxo-hexa-decanoyl-ACP <-> NADP + 14-methyl-3-hydroxy-hexa-decanoyl-ACP | cytosol | 1.1.1.0 | peg.146 | -
rxn05381: 14-methyl-3-hydroxy-hexa-decanoyl-ACP hydro-lyase | 14-methyl-3-hydroxy-hexa-decanoyl-ACP <-> H2O + 14-methyl-trans-hexa-dec-2-enoyl-ACP | cytosol | 4.2.1.0 | peg.1021 | -
rxn05438: 14-methyl-trans-hexa-dec-2-enoyl-ACP:NAD+ oxidoreductase (A-specific) | NADH + H+ + 14-methyl-trans-hexa-dec-2-enoyl-ACP -> NAD + 14-methyl-hexa-decanoyl-ACP | cytosol | 1.3.1.0 | peg.1646 | -
rxn05410: 4-methyl-3-oxo-pentanoyl-ACP:NADP+ oxidoreductase | NADPH + H+ + 4-methyl-3-oxo-pentanoyl-ACP <-> NADP + 4-methyl-3-hydroxy-pentanoyl-ACP | cytosol | 1.1.1.0 | peg.146 | -
rxn05411: 4-methyl-3-hydroxy-pentanoyl-ACP hydro-lyase | 4-methyl-3-hydroxy-pentanoyl-ACP <-> H2O + 4-methyl-trans-pent-2-enoyl-ACP | cytosol | 4.2.1.0 | peg.1021 | -
rxn05445: 4-methyl-trans-pent-2-enoyl-ACP:NAD+ oxidoreductase (A-specific) | NADH + H+ + 4-methyl-trans-pent-2-enoyl-ACP -> NAD + 4-methyl-pentanoyl-ACP | cytosol | 1.3.1.0 | peg.1646 | -
rxn05413: 4-methyl-pentanoyl-ACP:malonyl-[acyl-carrier-protein] C-acyltransferase (decarboxylating) | H+ + Malonyl-acyl-carrierprotein- + 4-methyl-pentanoyl-ACP -> CO2 + ACP + 6-methyl-3-oxo-heptanoyl-ACP | cytosol | 2.3.1.0 | peg.148 | -
rxn05414: 6-methyl-3-oxo-heptanoyl-ACP:NADP+ oxidoreductase | NADPH + H+ + 6-methyl-3-oxo-heptanoyl-ACP <-> NADP + 6-methyl-3-hydroxy-heptanoyl-ACP | cytosol | 1.1.1.0 | peg.146 | -
rxn05415: 6-methyl-3-hydroxy-heptanoyl-ACP hydro-lyase | 6-methyl-3-hydroxy-heptanoyl-ACP <-> H2O + 6-methyl-trans-hept-2-enoyl-ACP | cytosol | 4.2.1.0 | peg.1021 | -
rxn05446: 6-methyl-trans-hept-2-enoyl-ACP:NAD+ oxidoreductase (A-specific) | NADH + H+ + 6-methyl-trans-hept-2-enoyl-ACP -> NAD + 6-methyl-heptanoyl-ACP | cytosol | 1.3.1.0 | peg.1646 | -
rxn05417: 6-methyl-heptanoyl-ACP:malonyl-[acyl-carrier-protein] C-acyltransferase (decarboxylating) | H+ + Malonyl-acyl-carrierprotein- + 6-methyl-heptanoyl-ACP -> CO2 + ACP + 8-methyl-3-oxo-nonanoyl-ACP | cytosol | 2.3.1.0 | peg.148 | -
rxn05418: 8-methyl-3-oxo-nonanoyl-ACP:NADP+ oxidoreductase | NADPH + H+ + 8-methyl-3-oxo-nonanoyl-ACP <-> NADP + 8-methyl-3-hydroxy-nonanoyl-ACP | cytosol | 1.1.1.0 | peg.146 | -
rxn05419: 8-methyl-3-hydroxy-nonanoyl-ACP hydro-lyase | 8-methyl-3-hydroxy-nonanoyl-ACP <-> H2O + 8-methyl-trans-non-2-enoyl-ACP | cytosol | 4.2.1.0 | peg.1021 | -
rxn05447: 8-methyl-trans-non-2-enoyl-ACP:NAD+ oxidoreductase (A-specific) | NADH + H+ + 8-methyl-trans-non-2-enoyl-ACP -> NAD + 8-methyl-nonanoyl-ACP | cytosol | 1.3.1.0 | peg.1646 | -
rxn05421: 8-methyl-nonanoyl-ACP:malonyl-[acyl-carrier-protein] C-acyltransferase (decarboxylating) | H+ + Malonyl-acyl-carrierprotein- + 8-methyl-nonanoyl-ACP -> CO2 + ACP + 10-methyl-3-oxo-undecanoyl-ACP | cytosol | 2.3.1.0 | peg.148 | -
rxn05422: 10-methyl-3-oxo-undecanoyl-ACP:NADP+ oxidoreductase | NADPH + H+ + 10-methyl-3-oxo-undecanoyl-ACP <-> NADP + 10-methyl-3-hydroxy-undecanoyl-ACP | cytosol | 1.1.1.0 | peg.146 | -
rxn05423: 10-methyl-3-hydroxy-undecanoyl-ACP hydro-lyase | 10-methyl-3-hydroxy-undecanoyl-ACP <-> H2O + 10-methyl-trans-undec-2-enoyl-ACP | cytosol | 4.2.1.0 | peg.1021 | -
rxn05448: 10-methyl-trans-undec-2-enoyl-ACP:NAD+ oxidoreductase (A-specific) | NADH + H+ + 10-methyl-trans-undec-2-enoyl-ACP -> NAD + 10-methyl-undecanoyl-ACP | cytosol | 1.3.1.0 | peg.1646 | -
rxn05425: 10-methyl-undecanoyl-ACP:malonyl-[acyl-carrier-protein] C-acyltransferase (decarboxylating) | H+ + Malonyl-acyl-carrierprotein- + 10-methyl-undecanoyl-ACP -> CO2 + ACP + 12-methyl-3-oxo-tridecanoyl-ACP | cytosol | 2.3.1.0 | peg.148 | -
rxn05426: 12-methyl-3-oxo-tridecanoyl-ACP:NADP+ oxidoreductase | NADPH + H+ + 12-methyl-3-oxo-tridecanoyl-ACP <-> NADP + 12-methyl-3-hydroxy-tridecanoyl-ACP | cytosol | 1.1.1.0 | peg.146 | -
rxn05427: 12-methyl-3-hydroxy-tridecanoyl-ACP hydro-lyase | 12-methyl-3-hydroxy-tridecanoyl-ACP <-> H2O + 12-methyl-trans-tridec-2-enoyl-ACP | cytosol | 4.2.1.0 | peg.1021 | -
rxn05449: 12-methyl-trans-tridec-2-enoyl-ACP:NAD+ oxidoreductase (A-specific) | NADH + H+ + 12-methyl-trans-tridec-2-enoyl-ACP -> NAD + 12-methyl-tridecanoyl-ACP | cytosol | 1.3.1.0 | peg.1646 | -
rxn05429: 12-methyl-tridecanoyl-ACP:malonyl-[acyl-carrier-protein] C-acyltransferase (decarboxylating) | H+ + Malonyl-acyl-carrierprotein- + 12-methyl-tridecanoyl-ACP -> CO2 + ACP + 14-methyl-3-oxo-pentadecanoyl-ACP | cytosol | 2.3.1.0 | peg.148 | -
rxn05430: 14-methyl-3-oxo-pentadecanoyl-ACP:NADP+ oxidoreductase | NADPH + H+ + 14-methyl-3-oxo-pentadecanoyl-ACP <-> NADP + 14-methyl-3-hydroxy-pentadecanoyl-ACP | cytosol | 1.1.1.0 | peg.146 | -
rxn05431: 14-methyl-3-hydroxy-pentadecanoyl-ACP hydro-lyase | 14-methyl-3-hydroxy-pentadecanoyl-ACP <-> H2O + 14-methyl-trans-pentadec-2-enoyl-ACP | cytosol | 4.2.1.0 | peg.1021 | -
rxn05450: 14-methyl-trans-pentadec-2-enoyl-ACP:NAD+ oxidoreductase (A-specific) | NADH + H+ + 14-methyl-trans-pentadec-2-enoyl-ACP -> NAD + 14-methyl-pentadecanoyl-ACP | cytosol | 1.3.1.0 | peg.1646 | -
rxn03901: Undecaprenyl-diphosphate phosphohydrolase | H2O + Bactoprenyl diphosphate -> Phosphate + H+ + Undecaprenylphosphate | cytosol | 3.6.1.27 | INITIALGAPFILLING | -
rxn03409: Undecaprenyl-diphospho-N-acetylmuramoyl-(N-acetylglucosamine)- | ATP + NH3 + Undecaprenyl-diphospho-N-acetylmuramoyl--N-acetylglucosamine-L-ala-D-glu-meso-2-6-diaminopimeloyl-D-ala-D-ala -> ADP + Phosphate + H+ + Undecaprenyl-diphospho-N-acetylmuramoyl-(N-acetylglucosamine)-L-alanyl-D-glutaminyl-meso-2,6-diaminopimeloyl-D-alanyl-D-alanine | cytosol | 6.3.1.2 | peg.833 | -
rxn10060: NAD kinase (dTTP) | NAD + TTP <-> NADP + dTDP | cytosol | 2.7.1.23 | peg.70 | -
rxn01515: dTTP:cytidine 5'-phosphotransferase | TTP + Cytidine <-> CMP + dTDP | cytosol | 2.7.1.48 | peg.123 | -
rxn09225: rhamnosyltransferase I (LPS core biosynthesis) | dTDP-rhamnose + kdo-phospho-heptosyl-phospho-heptosyl-heptosyl-kdo2-lipidA <-> dTDP + inner core oligosaccharide lipid A | cytosol | - | INITIALGAPFILLING | -
rxn08618: glucosyltransferase I (LPS core synthesis) | UDP-glucose + inner core oligosaccharide lipid A <-> UDP + glucosyl-inner core oligosaccharide lipid A | cytosol | 2.4.1.- | INITIALGAPFILLING | -
rxn08583: galactosyltransferase I (LPS core synthesis) | UDP-glucose + glucosyl-inner core oligosaccharide lipid A <-> UDP + galactosyl-glucosyl-inner core oligosaccharide lipid A | cytosol | 2.4.1.- | INITIALGAPFILLING | -
rxn08619: glucosyltransferase II (LPS core synthesis) | UDP-glucose + galactosyl-glucosyl-inner core oligosaccharide lipid A <-> UDP + glucosyl-galactosyl-glucosyl-inner core oligosaccharide lipid A | cytosol | 2.4.1.- | INITIALGAPFILLING | -
rxn08620: glucosyltransferase III (LPS core synthesis) | UDP-glucose + glucosyl-galactosyl-glucosyl-inner core oligosaccharide lipid A <-> UDP + glucosyl-glucosyl-galactosyl-glucosyl-inner core oligosaccharide lipid A | cytosol | 2.4.1.- | INITIALGAPFILLING | -
rxn08713: heptosyltransferase IV (LPS core synthesis) | ADP-L-glycero-D-manno-heptose + glucosyl-glucosyl-galactosyl-glucosyl-inner core oligosaccharide lipid A <-> ADP + core oligosaccharide lipid A | cytosol | 2.4.1.56 | INITIALGAPFILLING | -
rxn03933: UDP-N-acetylglucosamine-N-acetylmuramyl-(pentapeptide)pyrophosphoryl-undecaprenol N-acetylglucosamine transferase | UDP-N-acetylglucosamine + MurAc(oyl-L-Ala-D-gamma-Glu-L-Lys-D-Ala-D-Ala)-diphospho- undecaprenol <-> UDP + Undecaprenyl-diphospho-N-acetylmuramoyl-(N-acetylglucosamine)-L-alanyl-gamma-D-glutamyl-L-lysyl-D-alanyl-D-alanine | cytosol | 2.4.1.227 | peg.1091 | -
rxn03407: Undecaprenyl-diphospho-N-acetylmuramoyl-(N-acetylglucosamine)- | ATP + NH3 + Undecaprenyl-diphospho-N-acetylmuramoyl-(N-acetylglucosamine)-L-alanyl-gamma-D-glutamyl-L-lysyl-D-alanyl-D-alanine -> ADP + Phosphate + H+ + Undecaprenyl-diphospho-N-acetylmuramoyl-(N-acetylglucosamine)-L-alanyl-D-isoglutaminyl-L-lysyl-D-alanyl-D-alanine | cytosol | 6.3.1.2 | peg.833 | -
rxn09562: guanylate kinase (GMP:dATP) | dATP + GMP <-> GDP + dADP | cytosol | 2.7.4.8 | peg.1657 | -
rxn01128: dATP:cytidine 5'-phosphotransferase | dATP + Cytidine <-> CMP + dADP | cytosol | 2.7.1.48 | peg.123 | -
rxn00839: ATP:nucleoside-diphosphate phosphatransferase | ATP + dADP <-> ADP + dATP | cytosol | 2.7.4.6 | peg.843 | -
rxn01705: dCTP:cytidine 5'-phosphotransferase | dCTP + Cytidine <-> CMP + dCDP | cytosol | 2.7.1.48 | peg.123 | -
rxn01353: ATP:nucleoside-diphosphate phosphatransferase | ATP + dGDP <-> ADP + dGTP | cytosol | 2.7.4.6 | peg.843 | -
rxn01510: dGTP:cytidine 5'-phosphotransferase | dGTP + Cytidine <-> CMP + dGDP | cytosol | 2.7.1.48 | peg.123 | -
rxn05234: Ribonucleotide reductase: GTP | GTP + trdrd -> H2O + dGTP + trdox | cytosol | 1.17.4.2 | peg.74 | -